C_symbiosum (DriesClose/Validation-PaRMMoSaHN): L-Ndelta-acetylornithine biosynthesis
Organism: an organism or community that the file does not name
5 reactions and 3 genes.

1. ATP:L-glutamate 5-phosphotransferase (rxn00179_c0), EC 2.7.2.11
   ATP + L-Glutamate <=> ADP + L-Glutamyl 5-phosphate  (cytosol)
   Genes: NOEMGP_02290

2. L-glutamate-5-semialdehyde:NADP+ 5-oxidoreductase (phosphorylating) (rxn02373_c0), EC 1.2.1.41
   H+ + NADPH + L-Glutamyl 5-phosphate => Phosphate + NADP + L-Glutamate5-semialdehyde  (cytosol)
   Genes: NOEMGP_02305

3. L-glutamate 5-semialdehyde dehydratase (spontaneous) (rxn02374_c0)
   L-Glutamate5-semialdehyde => H2O + H+ + 1-Pyrroline-5-carboxylate  (cytosol)

4. (S)-4-Amino-5-oxopentanoate:NADP+ 5-oxidoreductase (rxn02990_c0), EC 1.2.1.41
   NADPH + L-Glutamyl 1-phosphate => Phosphate + NADP + L-Glutamate1-semialdehyde  (cytosol)
   Genes: NOEMGP_02305

5. proline oxidase (rxn13741_c0), EC 1.5.1.2
   L-Proline + Ubiquinone-8 => H+ + 1-Pyrroline-5-carboxylate + Ubiquinol-8  (cytosol)
   Genes: NOEMGP_21100

Genes: NOEMGP_02290, NOEMGP_02305, NOEMGP_21100